Cardiolipin Biosynthesis CL(14:0/14:0/18:1(11Z)/18:3(9Z,12Z,15Z)) (SMP0096255, PW097278)

Organism: Drosophila melanogaster
Category: Metabolic

Summary
Cardiolipin (CL) is an important component of the inner mitochondrial membrane where it constitutes about 20% of the total lipid composition. It is essential for the optimal function of numerous enzymes that are involved in mitochondrial energy metabolism (Wikipedia). Cardiolipin biosynthesis occurs mainly in the mitochondria, but there also exists an alternative synthesis route for CDP-diacylglycerol that takes place in the endoplasmic reticulum. This second route may supplement this pathway. All membrane-localized enzymes are coloured dark green in the image. First, dihydroxyacetone phosphate (or glycerone phosphate) from glycolysis is used by the cytosolic enzyme glycerol-3-phosphate dehydrogenase [NAD(+)] to synthesize sn-glycerol 3-phosphate. Second, the mitochondrial outer membrane enzyme glycerol-3-phosphate acyltransferase esterifies an acyl-group to the sn-1 position of sn-glycerol 3-phosphate to form 1-acyl-sn-glycerol 3-phosphate (lysophosphatidic acid or LPA). Third, the enzyme 1-acyl-sn-glycerol-3-phosphate acyltransferase converts LPA into phosphatidic acid (PA or 1,2-diacyl-sn-glycerol 3-phosphate) by esterifying an acyl-group to the sn-2 position of the glycerol backbone. PA is then transferred to the inner mitochondrial membrane to continue cardiolipin synthesis. Fourth, magnesium-dependent phosphatidate cytidylyltransferase catalyzes the conversion of PA into CDP-diacylglycerol. Fifth, CDP-diacylglycerol--glycerol-3-phosphate 3-phosphatidyltransferase synthesizes phosphatidylglycerophosphate (PGP). Sixth, phosphatidylglycerophosphatase and protein-tyrosine phosphatase dephosphorylates PGP to form phosphatidylglycerol (PG). Last, cardiolipin synthase catalyzes the synthesis of cardiolipin by transferring a phosphatidyl group from a second CDP-diacylglycerol to PG. It requires a divalent metal cation cofactor.

Proteins
Phosphatidate cytidylyltransferase (CdsA-RA, B6IDT4); BcDNA.GH07066 (mino, Q9Y137); 1-acyl-sn-glycerol-3-phosphate acyltransferase (Agpat1, Q9VYJ4); Glycerol-3-phosphate dehydrogenase [NAD(+)], cytoplasmic (Gpdh, Q9VML0); CDP-diacylglycerol--glycerol-3-phosphate 3-phosphatidyltransferase (PL D, Q9VE36); Phosphatidylglycerophosphatase and protein-tyrosine phosphatase 1 (PTPMT1, Q9VCI6); Probable cardiolipin synthase (CMP-forming) (CLS, Q9VBN4)

Metabolites
CDP-DG(14:0/14:0); CDP-DG(18:1(11Z)/18:3(9Z,12Z,15Z)); CL(14:0/14:0/18:1(11Z)/18:3(9Z,12Z,15Z)); Coenzyme A; Cytidine monophosphate; Cytidine triphosphate; Dihydroxyacetone phosphate; Glycerol 3-phosphate; Hydrogen Ion; LPA(14:0/0:0); NAD; NADH; PA(14:0/14:0); PG(14:0/14:0); PGP(14:0/14:0); Phosphate; Pyrophosphate; Tetradecanoyl-CoA; Water

Reactions
1. NADH + Dihydroxyacetone phosphate + Hydrogen Ion => NAD + Glycerol 3-phosphate; catalyst: Glycerol-3-phosphate dehydrogenase [NAD(+)], cytoplasmic (Gpdh)
2. Tetradecanoyl-CoA + Glycerol 3-phosphate => Coenzyme A + LPA(14:0/0:0); catalyst: BcDNA.GH07066 (mino)
3. LPA(14:0/0:0) + Tetradecanoyl-CoA => Coenzyme A + PA(14:0/14:0); catalyst: 1-acyl-sn-glycerol-3-phosphate acyltransferase (Agpat1)
4. Transport: PA(14:0/14:0) [Mitochondrial Outer Membrane] => PA(14:0/14:0) [Mitochondrial Inner Membrane]
5. PA(14:0/14:0) + Cytidine triphosphate => CDP-DG(14:0/14:0) + Pyrophosphate; catalyst: Phosphatidate cytidylyltransferase (CdsA-RA); EC 2.7.7.41
6. CDP-DG(14:0/14:0) + Glycerol 3-phosphate => Cytidine monophosphate + PGP(14:0/14:0); catalyst: CDP-diacylglycerol--glycerol-3-phosphate 3-phosphatidyltransferase (PL D); EC 2.7.8.5
7. Water + PGP(14:0/14:0) => PG(14:0/14:0) + Phosphate; catalyst: Phosphatidylglycerophosphatase and protein-tyrosine phosphatase 1 (PTPMT1)
8. PG(14:0/14:0) + CDP-DG(18:1(11Z)/18:3(9Z,12Z,15Z)) => Cytidine monophosphate + CL(14:0/14:0/18:1(11Z)/18:3(9Z,12Z,15Z)); catalyst: Probable cardiolipin synthase (CMP-forming) (CLS)

Linked pathways
Glycolysis via Dihydroxyacetone phosphate